One subsystem of AGORA2 Salmonella enterica subsp enterica serovar Typhimurium str T000240, a genome-scale metabolic model of Salmonella enterica subsp enterica serovar Typhimurium str T000240, version 2.01: 32 reactions and 50 genes.

reaction | equation | compartment | EC | gene rule | PMID
5-dehydro-D-gluconate reductase | 5-Dehydro-D-gluconate + H+ + NADPH ⇌ D-gluconate + NADP+ | cytosol | 1.1.1.69 | AX02_RS03145 or WP_000998688.1 | -
D-Glucono-1,5-lactone lactonohydrolase | Gluconolactone + H2O ⇌ D-gluconate + H+ | cytosol | 3.1.1.17 | WP_000210995.1 | -
Gluconate dehydratase | D-gluconate → 2-Dehydro-3-deoxy-D-gluconate + H2O | cytosol | 4.2.1.39 | AX02_RS23790 or WP_001273723.1 | -
gluconokinase | ATP + D-gluconate → 6-Phospho-D-gluconate + ADP + H+ | cytosol | 2.7.1.12 | (AX02_RS22955 or AX02_RS03155 or WP_000108342.1) or (AX02_RS03155 or WP_000108342.1 or AX02_RS22955) | -
6-phosphogluconate dehydratase | 6-Phospho-D-gluconate → 2-Dehydro-3-deoxy-D-gluconate 6-phosphate + H2O | cytosol | 4.2.1.12 | 718274.8.1973_2.peg | -
2-dehydro-3-deoxy-phosphogluconate aldolase | 2-Dehydro-3-deoxy-D-gluconate 6-phosphate → Glyceraldehyde 3-phosphate + Pyruvate | cytosol | 4.1.2.14 | - | -
Transaldolase | Glyceraldehyde 3-phosphate + Sedoheptulose 7-phosphate ⇌ D-Erythrose 4-phosphate + D-Fructose 6-phosphate | cytosol | 2.2.1.2 | 718274.8.2581_41.peg or 718274.8.6_41.peg | -
Sedoheptulose 1,7-bisphosphate D-glyceraldehyde-3-phosphate-lyase | Sedoheptulose 1,7-bisphosphate ⇌ Dihydroxyacetone phosphate + D-Erythrose 4-phosphate | cytosol | 4.1.2.13 | AX02_RS20430 or AX02_RS15420 | -
Transketolase | D-Erythrose 4-phosphate + D-xylulose 5-phosphate(2-) ⇌ D-Fructose 6-phosphate + Glyceraldehyde 3-phosphate | cytosol | 2.2.1.1 | 718274.8.2444_43.peg or 718274.8.2445_44.peg or 718274.8.2582_42.peg or 718274.8.3258_42.peg | -
D-xylulose-5-phosphate:thiamin diphosphate glycolaldehydetransferase | H+ + Thiamine diphosphate + D-xylulose 5-phosphate(2-) ⇌ alpha,beta-Dihydroxyethyl-ThDP + Glyceraldehyde 3-phosphate | cytosol | - | WP_000006777.1 | -
Transketolase | alpha-D-Ribose 5-phosphate + D-xylulose 5-phosphate(2-) ⇌ Glyceraldehyde 3-phosphate + Sedoheptulose 7-phosphate | cytosol | 2.2.1.1 | 718274.8.2444_43.peg or 718274.8.2445_44.peg or 718274.8.2582_42.peg or 718274.8.3258_42.peg | -
ATPSedoheptulose 7-phosphate 1-phosphotransferase | ATP + Sedoheptulose 7-phosphate → ADP + H+ + Sedoheptulose 1,7-bisphosphate | cytosol | 2.7.1.11 | AX02_RS00960 | -
Phosphogluconate Dehydrogenase | 6-Phospho-D-gluconate + NADP+ → CO2 + NADPH + D-ribulose 5-phosphate(2-) | cytosol | 1.1.1.351, 1.1.1.44 | 718274.8.2175_18.peg | -
Ribulose 5-Phosphate 3-Epimerase | D-ribulose 5-phosphate(2-) ⇌ D-xylulose 5-phosphate(2-) | cytosol | 5.1.3.1 | (WP_000600616.1 or AX02_RS01050 or WP_000816284.1 or AX02_RS22655) or (WP_000973708.1 or AX02_RS15175) | -
Ribose-5-Phosphate Isomerase | alpha-D-Ribose 5-phosphate ⇌ D-ribulose 5-phosphate(2-) | cytosol | 5.3.1.6 | - | -
Deoxyribokinase | ATP + 2-deoxy-D-ribose → 2-deoxy-D-ribose 5-phosphate(2-) + ADP + H+ | cytosol | 2.7.1.15 | AX02_RS24295 or WP_001520529.1 or AX02_RS00055 or WP_000350272.1 or WP_000844728.1 | -
Deoxyribose-Phosphate Aldolase | 2-deoxy-D-ribose 5-phosphate(2-) → Acetaldehyde + Glyceraldehyde 3-phosphate | cytosol | 4.1.2.4 | - | -
2-Deoxy-D-Ribose 1-Phosphate 1, 5-Phosphomutase Ec:5.4.2.7 | 2-Deoxy-D-ribose 1-phosphate ⇌ 2-deoxy-D-ribose 5-phosphate(2-) | cytosol | 5.4.2.7 | (AX02_RS03605 or WP_000816454.1) or AX02_RS02365 | -
glucose 6-phosphate dehydrogenase | D-Glucose 6-phosphate + NADP+ → 6-phospho-D-glucono-1,5-lactone + H+ + NADPH | cytosol | - | AX02_RS13755 or (WP_000240837.1 or WP_000301711.1) | -
6-Phosphogluconolactonase | 6-phospho-D-glucono-1,5-lactone + H2O → 6-Phospho-D-gluconate + H+ | cytosol | 3.1.1.31 | 718274.8.866_32.peg | -
Glucose dehydrogenase (ubiquinone-8 as acceptor), periplasmatic | D-glucose [periplasm] + H2O [periplasm] + Ubiquinone-8 [cytosol] → D-gluconate [periplasm] + H+ [periplasm] + Ubiquinol-8 [cytosol] | several | - | - | -
beta-D-Glucose:quinone 1-oxoreductase (menaquinone) | beta D-glucose + Menaquinone 8 ⇌ Gluconolactone + Menaquinol 8 | cytosol | - | 718274.8.951_17.peg | -
beta-D-Glucose:quinone 1-oxoreductase (ubiquinone), irreversible | beta D-glucose + Ubiquinone-8 → Gluconolactone + Ubiquinol-8 | cytosol | - | 718274.8.951_17.peg | -
ATP:Sedoheptulose 1-Phosphotransferase | Sedoheptulose + ATP ⇌ Sedoheptulose 1-phosphate + ADP + H+ | cytosol | 2.7.1.3 | AX02_RS01350 | -
L-idonate 5-dehydrogenase | 5-Dehydro-D-gluconate + H+ + NADH ⇌ L-Idonate + NAD+ | cytosol | 1.1.1.264 | (WP_000453340.1 or AX02_RS03150) or (WP_000453340.1 or AX02_RS03150) | -
L-indonate 5-dehydrogenase (NADP) | 5-Dehydro-D-gluconate + H+ + NADPH → L-Idonate + NADP+ | cytosol | 1.1.1.264 | (AX02_RS03150 or WP_000453340.1) or (AX02_RS03150 or WP_000453340.1) | -
Phosphopentomutase | alpha-D-Ribose 1-phosphate ⇌ alpha-D-Ribose 5-phosphate | cytosol | 5.4.2.-, 5.4.2.2, 5.4.2.7 | (WP_000816454.1 or AX02_RS03605) or AX02_RS02365 | -
Phosphoribosylpyrophosphate Synthetase | ATP + alpha-D-Ribose 5-phosphate ⇌ AMP + H+ + 5-Phospho-alpha-D-ribose 1-diphosphate | cytosol | 2.7.6.1 | (WP_001518537.1 or AX02_RS13155) or WP_000226838.1 | -
Ribokinase | ATP + D-ribose → ADP + H+ + alpha-D-Ribose 5-phosphate | cytosol | 2.7.1.15 | WP_000350272.1 or WP_000844728.1 or AX02_RS24295 or AX02_RS00055 or WP_001520529.1 | -
D-Ribulokinase | ATP + D-ribulose → ADP + H+ + D-ribulose 5-phosphate(2-) | cytosol | 2.7.1.47 | (AX02_RS04310 or WP_000951812.1) or (WP_001182156.1 or AX02_RS15450) | -
L-ribulokinase (L-ribulose) | ATP + L-Ribulose → ADP + H+ + L-Ribulose 5-phosphate | cytosol | 2.7.1.16 | WP_000951812.1 or AX02_RS04310 | -
Xylulokinase | ATP + D-xylulose → ADP + H+ + D-xylulose 5-phosphate(2-) | cytosol | 2.7.1.17 | AX02_RS23590 | -

Subsystem: Pentose phosphate pathway